iLB1025_tmp (combogenomics/SyntheticMicrobialLoop): Cofactor biosynthesis: Thiamine (B1)
Organism: an organism or community that the file does not name
14 reactions and 11 genes.
The model file names no subsystems; reactions are grouped by the subsystem or pathway that their identifiers have in BiGG, VMH, KEGG or MetaCyc, so a group may be only a fragment of its pathway.

1. 4-amino-2-methyl-5-phosphomethylpyrimidine synthetase (AMPMS_h)
   5-Amino-1-(5-phospho-D-ribosyl)imidazole + S-Adenosyl-L-methionine -> 4-Amino-2-methyl-5-phosphomethylpyrimidine + Carbon monoxide + 5-Deoxyadenosine + Formate + 2 H+ + L-Methionine  (chloroplast)
   Genes: 308674

2. Phosphomethylpyrimidine kinase (PMPK_h), EC 2.7.4.7
   4-Amino-2-methyl-5-phosphomethylpyrimidine + ATP -> 2-Methyl-4-amino-5-hydroxymethylpyrimidine diphosphate + ADP  (chloroplast)
   Genes: 306506

3. Thiamine-phosphate diphosphorylase (TMPPP_h), EC 2.5.1.3
   2-Methyl-4-amino-5-hydroxymethylpyrimidine diphosphate + 4-Methyl-5-[2-(phosphonooxy)ethyl]-1,3-thiazole-2-carboxylate + 2 H+ -> CO2 + Diphosphate + Thiamin monophosphate  (chloroplast)
   Genes: 306506

4. Thiamine-phosphate phosphohydrolase (TMPPH_h)
   H2O + Thiamin monophosphate -> Phosphate + Thiamine  (chloroplast)
   Genes: 303955

5. Glycine oxidase (ThiO) (GLYCOX1_h)
   Glycine + Oxygen -> Hydrogen peroxide + Iminoglycine  (chloroplast)
   Genes: 308949

6. Glycine oxidase (GLYCOX2_h)
   H2O + Iminoglycine -> Glyoxylate + NH4+  (chloroplast)
   Genes: 308949

7. 1-deoxy-D-xylulose 5-phosphate:thiol sulfurtransferase (ThiG) (DXYTST_h)
   1-Deoxy-D-xylulose 5-phosphate + Iminoglycine + Thiamine biosynthesis intermediate 5 -> 2-[(2R,5Z)-2-Carboxy-4-methylthiazol-5(2H)-ylidene]ethyl phosphate + 2 H2O + H+ + Thiamine biosynthesis intermediate 1  (chloroplast)
   Genes: 500160

8. Thiazole tautomerase (TenI) (THZT_h)
   2-[(2R,5Z)-2-Carboxy-4-methylthiazol-5(2H)-ylidene]ethyl phosphate -> 4-Methyl-5-[2-(phosphonooxy)ethyl]-1,3-thiazole-2-carboxylate  (chloroplast)
   Genes: 306036

9. ThiS adenylyltransferase sulfur carrier protein (THISAT_h)
   ATP + H+ + Thiamine biosynthesis intermediate 1 -> Thiamine biosynthesis intermediate 4 + Diphosphate  (chloroplast)
   Genes: 306034 and YP_874448_._1

10. Thiamine biosynthesis protein ThiI (THII_h)
   Thiamine biosynthesis intermediate 4 + Thiamine biosynthesis intermediate 3 + NADPH -> AMP + Thiamine biosynthesis intermediate 2 + NADP+ + Thiamine biosynthesis intermediate 5  (chloroplast)

11. Cysteine desulfurase (CYSDS_h), EC 4.4.1.1, 4.4.1.28, 4.4.1.8
   L-Cysteine + Thiamine biosynthesis intermediate 2 -> L-Alanine + H+ + Thiamine biosynthesis intermediate 3  (chloroplast)
   Genes: 306695

12. Thiamine-triphosphatase (TMTP_h)
   H2O + Thiamin triphosphate -> H+ + Phosphate + Thiamin diphosphate  (chloroplast)
   Genes: 306392

13. Aminopyrimidine aminohydrolase (TMN_c)
   4-Amino-5-aminomethyl-2-methylpyrimidine + H2O -> 4-Amino-5-hydroxymethyl-2-methylpyrimidine + NH4+  (cytoplasm)
   Genes: 301752

14. Thiaminase (HMPK_h)
   4-Amino-5-hydroxymethyl-2-methylpyrimidine + ATP -> 4-Amino-2-methyl-5-phosphomethylpyrimidine + ADP + H+  (chloroplast)
   Genes: 306506